Cardiolipin Biosynthesis CL(18:1(11Z)/20:1(13Z)/22:0/22:0) (SMP0081895, PW082911)

Organism: Arabidopsis thaliana
Category: Metabolic

Reactions:
1. NADH + Dihydroxyacetone phosphate + Hydrogen Ion => NAD + Glycerol 3-phosphate; catalyst: Glycerol-3-phosphate dehydrogenase [NAD(+)], chloroplastic (DHAPRD)
2. Glycerol 3-phosphate + cis-Vaccenoyl-CoA => Coenzyme A + LPA(18:1(11Z)/0:0); catalyst: glycerol-3-phosphate acyltransferase 1 (GPAT1)
3. Paullinoyl-CoA + LPA(18:1(11Z)/0:0) => Coenzyme A + PA(18:1(11Z)/20:1(13Z)); catalyst: 1-acyl-sn-glycerol-3-phosphate acyltransferase 3 (LPAT3)
4. Transport: PA(18:1(11Z)/20:1(13Z)) [Mitochondrial Outer Membrane] => PA(18:1(11Z)/20:1(13Z)) [Mitochondrial Inner Membrane]
5. PA(18:1(11Z)/20:1(13Z)) + Cytidine triphosphate => CDP-DG(18:1(11Z)/20:1(13Z)) + Pyrophosphate; catalyst: Phosphatidate cytidylyltransferase 1 (CDS1); EC 2.7.7.41
6. CDP-DG(18:1(11Z)/20:1(13Z)) + Glycerol 3-phosphate => Cytidine monophosphate + PGP(18:1(11Z)/20:1(13Z)); catalyst: CDP-diacylglycerol--glycerol-3-phosphate 3-phosphatidyltransferase 1, chloroplastic (PGP1); EC 2.7.8.5
7. Water + PGP(18:1(11Z)/20:1(13Z)) => PG(18:1(11Z)/20:1(13Z)) + Phosphate; catalyst: Putative dual specificity protein phosphatase DSP8 (AT2G35680)
8. PG(18:1(11Z)/20:1(13Z)) + CDP-DG(22:0/22:0) => Cytidine monophosphate + CL(18:1(11Z)/20:1(13Z)/22:0/22:0); catalyst: Cardiolipin synthase (CMP-forming), mitochondrial (CLS)

Linked pathways:
Glycolysis via Dihydroxyacetone phosphate

Proteins:
Cardiolipin synthase (CMP-forming), mitochondrial (CLS, Q93YW7); Phosphatidate cytidylyltransferase 1 (CDS1, O04928); 1-acyl-sn-glycerol-3-phosphate acyltransferase 3 (LPAT3, Q9SYC8); Putative dual specificity protein phosphatase DSP8 (AT2G35680, Q9ZQP1); glycerol-3-phosphate acyltransferase 1 (GPAT1, Q9SHJ5); CDP-diacylglycerol--glycerol-3-phosphate 3-phosphatidyltransferase 1, chloroplastic (PGP1, O80952); Glycerol-3-phosphate dehydrogenase [NAD(+)] 1, chloroplastic (DHAPRD, Q9SCX9)

Metabolites:
CDP-DG(18:1(11Z)/20:1(13Z)); CDP-DG(22:0/22:0); CL(18:1(11Z)/20:1(13Z)/22:0/22:0); Coenzyme A; Cytidine monophosphate; Cytidine triphosphate; Dihydroxyacetone phosphate; Glycerol 3-phosphate; Hydrogen Ion; LPA(18:1(11Z)/0:0); NAD; NADH; PA(18:1(11Z)/20:1(13Z)); PG(18:1(11Z)/20:1(13Z)); PGP(18:1(11Z)/20:1(13Z)); Paullinoyl-CoA; Phosphate; Pyrophosphate; Water; cis-Vaccenoyl-CoA

Description:
Cardiolipin (CL) is an important component of the inner mitochondrial membrane, and it is essential for the optimal function of numerous enzymes that are involved in mitochondrial energy metabolism (Wikipedia). Cardiolipin biosynthesis occurs mainly in the mitochondria. All membrane-localized enzymes are coloured dark green in the image. First, dihydroxyacetone phosphate (or glycerone phosphate) from glycolysis is used by the chloroplastic enzyme glycerol-3-phosphate dehydrogenase [NAD(+)] to synthesize sn-glycerol 3-phosphate. Second, the mitochondrial enzyme glycerol-3-phosphate acyltransferase esterifies an acyl-group to the sn-1 position of sn-glycerol 3-phosphate to form 1-acyl-sn-glycerol 3-phosphate (lysophosphatidic acid or LPA). Third, the enzyme 1-acyl-sn-glycerol-3-phosphate acyltransferase converts LPA into phosphatidic acid (PA or 1,2-diacyl-sn-glycerol 3-phosphate) by esterifying an acyl-group to the sn-2 position of the glycerol backbone. PA is then transferred to the inner mitochondrial membrane to continue cardiolipin synthesis. Fourth, magnesium-dependent phosphatidate cytidylyltransferase catalyzes the conversion of PA into CDP-diacylglycerol. Fifth, CDP-diacylglycerol--glycerol-3-phosphate 3-phosphatidyltransferase synthesizes phosphatidylglycerophosphate (PGP). Sixth, phosphatidylglycerophosphatase and protein-tyrosine phosphatase dephosphorylates PGP to form phosphatidylglycerol (PG). Last, cardiolipin synthase catalyzes the synthesis of cardiolipin by transferring a phosphatidyl group from a second CDP-diacylglycerol to PG. It requires a divalent metal cation cofactor.